# Metabolic pathways - Streptosporangium roseum (part 9 of 9)
KEGG pathway sro01100
Organism: Streptosporangium roseum (Prokaryotes > Bacteria > Actinomycetota > Streptosporangium)
The steps and any description are KEGG's general ones. This genome's genes are matched to them by orthology.

Further reactions:
  Formamide <=> Ammonia. Formamide + H2O <=> Formate + Ammonia (R00524, EC 3.5.1.49). Catalysed by formamidase: Sros_0422.
  L-Asparagine <=> L-Aspartate. ATP + L-Aspartate + L-Glutamine + H2O <=> AMP + Diphosphate + L-Asparagine + L-Glutamate (R00578, EC 6.3.5.4). Catalysed by asparagine synthase (glutamine-hydrolysing): Sros_3531, Sros_4169, Sros_5254, Sros_6500.
  ITP <=> IDP. ITP + H2O <=> IDP + Orthophosphate (R00719, EC 3.6.1.73). Catalysed by inosine/xanthosine triphosphatase: Sros_5856.
  ITP <=> IMP. ITP + H2O <=> IMP + Diphosphate (R00720, EC 3.6.1.66). Catalysed by XTP/dITP diphosphohydrolase: Sros_1735.
  ITP <=> IDP. ATP + IDP <=> ADP + ITP (R00722, EC 2.7.4.6). Catalysed by nucleoside-diphosphate kinase: Sros_7283.
  Ethanol <=> Acetaldehyde. Ethanol + NAD+ <=> Acetaldehyde + NADH + H+ (R00754, EC 1.1.1.1). Catalysed by alcohol dehydrogenase: Sros_4357, Sros_6280; S-(hydroxymethyl)glutathione dehydrogenase / alcohol dehydrogenase: Sros_1978, Sros_8254; alcohol dehydrogenase, propanol-preferring: Sros_4103.
  Mannitol <=> D-Fructose. Mannitol + NAD+ <=> D-Fructose + NADH + H+ (R00868, EC 1.1.1.67). Catalysed by mannitol 2-dehydrogenase: Sros_3496.
  D-Sorbitol <=> D-Fructose. D-Sorbitol + NAD+ <=> D-Fructose + NADH + H+ (R00875, EC 1.1.1.14). Catalysed by L-iditol 2-dehydrogenase: Sros_3492.
  Dolichyl phosphate D-mannose <=> GDP-mannose + Dolichyl phosphate. GDP-mannose + Dolichyl phosphate <=> GDP + Dolichyl phosphate D-mannose (R01009, EC 2.4.1.83). Catalysed by dolichol-phosphate mannosyltransferase: Sros_3832, Sros_5474, Sros_5816.
  D-Ribose <=> D-Ribose 5-phosphate. ATP + D-Ribose <=> ADP + D-Ribose 5-phosphate (R01051, EC 2.7.1.15). Catalysed by ribokinase: Sros_1402, Sros_6187.
  ADP-ribose <=> D-Ribose 5-phosphate. ADP-ribose + H2O <=> AMP + D-Ribose 5-phosphate (R01054, EC 3.6.1.13). Catalysed by ADP-ribose diphosphatase: Sros_9419.
  Butanal <=> Butanoyl-CoA. Butanal + CoA + NAD+ <=> Butanoyl-CoA + NADH + H+ (R01172, EC 1.2.1.10). Catalysed by acetaldehyde dehydrogenase: Sros_9114.
  D-Xylose <=> D-Xylulose (R01432, EC 5.3.1.5). Catalysed by xylose isomerase: Sros_0353.
  D-Xylose <=> Xylitol. Xylitol + Oxygen <=> D-Xylose + Hydrogen peroxide (R07152, EC 1.1.3.41). Catalysed by alditol oxidase: Sros_2313.
  Cob(I)alamin <=> Cobamide coenzyme. ATP + Cob(I)alamin <=> Triphosphate + Cobamide coenzyme (R01492, EC 2.5.1.17). Catalysed by cob(I)alamin adenosyltransferase: Sros_1675; cob(I)alamin adenosyltransferase: Sros_5884.
  Deoxycytidine <=> dCMP. dCMP + H2O <=> Deoxycytidine + Orthophosphate (R01664, EC 3.1.3.5, 3.1.3.-). Catalysed by 5'-nucleotidase: Sros_0267, Sros_0894; 5'-nucleotidase: Sros_3221; pyrimidine 5'-nucleotidase: Sros_0804.
  Pyridoxal <=> Pyridoxine. Pyridoxine + NADP+ <=> Pyridoxal + NADPH + H+ (R01708, EC 1.1.1.65). Catalysed by pyridoxine 4-dehydrogenase: Sros_4399, Sros_5228, Sros_5279.
  Pyridoxal <=> Pyridoxamine. Pyridoxamine + H2O + Oxygen <=> Pyridoxal + Ammonia + Hydrogen peroxide (R01710, EC 1.4.3.5). Catalysed by pyridoxamine 5'-phosphate oxidase: Sros_1006, Sros_3773.
  Pyridoxal <=> Pyridoxine. Pyridoxine + Oxygen <=> Pyridoxal + Hydrogen peroxide (R01711, EC 1.4.3.5). Catalysed by pyridoxamine 5'-phosphate oxidase: Sros_1006, Sros_3773.
  (R)-S-Lactoylglutathione <=> (R)-Lactate. (R)-S-Lactoylglutathione + H2O <=> Glutathione + (R)-Lactate (R01736, EC 3.1.2.6). Catalysed by hydroxyacylglutathione hydrolase: Sros_1900, Sros_6103.
  O-Acetyl-L-homoserine <=> L-Homoserine. Acetyl-CoA + L-Homoserine <=> CoA + O-Acetyl-L-homoserine (R01776, EC 2.3.1.31). Catalysed by homoserine O-acetyltransferase/O-succinyltransferase: Sros_0061.
  O-Acetyl-L-homoserine <=> L-Homocysteine. O-Acetyl-L-homoserine + Thiosulfate + Thioredoxin + H+ <=> L-Homocysteine + Sulfite + Thioredoxin disulfide + Acetate (R02026). Catalysed by cystathionine gamma-synthase: Sros_8563.
  Imidazole-4-acetaldehyde <=> Imidazole-4-acetate. Imidazole-4-acetaldehyde + NAD+ + H2O <=> Imidazole-4-acetate + NADH + H+ (R04065, EC 1.2.1.3). Catalysed by aldehyde dehydrogenase (NAD+): Sros_0778, Sros_7323, Sros_7969.
  N-Methylhistamine <=> Methylimidazole acetaldehyde. N-Methylhistamine + H2O + Oxygen <=> Methylimidazole acetaldehyde + Ammonia + Hydrogen peroxide (R04674, EC 1.4.3.4). Catalysed by monoamine oxidase: Sros_5603, Sros_8119.
  Mannitol <=> D-Mannitol 1-phosphate. D-Mannitol 1-phosphate + H2O <=> Mannitol + Orthophosphate (R02167, EC 3.1.3.22). Catalysed by mannitol-1-/sugar-/sorbitol-6-phosphatase: Sros_1428.
  Nicotinamide-beta-riboside <=> Nicotinamide. Nicotinamide-beta-riboside + Orthophosphate <=> Nicotinamide + alpha-D-Ribose 1-phosphate (R02294, EC 2.4.2.1). Catalysed by purine-nucleoside phosphorylase: Sros_1283.
  Nicotinamide-beta-riboside <=> Nicotinamide D-ribonucleotide. Nicotinamide D-ribonucleotide + H2O <=> Nicotinamide-beta-riboside + Orthophosphate (R02323, EC 3.1.3.5). Catalysed by 5'-nucleotidase: Sros_0267, Sros_0894; 5'-nucleotidase: Sros_3221.
  Nicotinamide D-ribonucleotide <=> NAD+. NAD+ + H2O <=> AMP + Nicotinamide D-ribonucleotide (R00103, EC 3.6.1.22). Catalysed by NAD+ diphosphatase: Sros_8362.
  Nicotinamide D-ribonucleotide <=> NAD+. ATP + Nicotinamide D-ribonucleotide <=> Diphosphate + NAD+ (R00137, EC 2.7.7.18). Catalysed by nicotinate-nucleotide adenylyltransferase: Sros_7261.
  Nicotinamide D-ribonucleotide <=> Nicotinate D-ribonucleotide. Nicotinamide D-ribonucleotide + H2O <=> Nicotinate D-ribonucleotide + Ammonia (R02322, EC 3.5.1.42). Catalysed by nicotinamide-nucleotide amidase: Sros_2175.
  L-Rhamnose <=> L-Rhamnulose (R02437, EC 5.3.1.14). Catalysed by L-rhamnose isomerase / sugar isomerase: Sros_0428.
  L-Rhamnulose <=> L-Rhamnulose 1-phosphate. ATP + L-Rhamnulose <=> ADP + L-Rhamnulose 1-phosphate (R03014, EC 2.7.1.5). Catalysed by rhamnulokinase: Sros_0425.
  2,4-Diketo-3-deoxy-L-fuconate <=> (S)-Lactate. 2,4-Diketo-3-deoxy-L-fuconate + H2O <=> (S)-Lactate + Pyruvate (R10691, EC 3.7.1.26). Catalysed by 2,4-didehydro-3-deoxy-L-rhamnonate hydrolase: Sros_4608.
  Deoxycytidine <=> Deoxyuridine. Deoxycytidine + H2O <=> Deoxyuridine + Ammonia (R02485, EC 3.5.4.5). Catalysed by cytidine deaminase: Sros_1273.
  Deoxyuridine <=> dUMP. ATP + Deoxyuridine <=> ADP + dUMP (R02099, EC 2.7.1.21). Catalysed by thymidine kinase: Sros_6597.
  Deoxyuridine <=> dUMP. dUMP + H2O <=> Deoxyuridine + Orthophosphate (R02102, EC 3.1.3.5, 3.1.3.-). Catalysed by 5'-nucleotidase: Sros_0267, Sros_0894; 5'-nucleotidase: Sros_3221; pyrimidine 5'-nucleotidase: Sros_0804.
  Deoxyuridine <=> Uracil. Deoxyuridine + Orthophosphate <=> Uracil + 2-Deoxy-D-ribose 1-phosphate (R02484, EC 2.4.2.4, 2.4.2.1). Catalysed by thymidine phosphorylase: Sros_1274; purine-nucleoside phosphorylase: Sros_1283.
  (R)-S-Lactoylglutathione <=> Methylglyoxal. (R)-S-Lactoylglutathione <=> Glutathione + Methylglyoxal (R02530, EC 4.4.1.5). Catalysed by lactoylglutathione lyase: Sros_1224, Sros_8805.
  beta-D-Fructose 6-phosphate <=> alpha-D-Glucose 6-phosphate. alpha-D-Glucose 6-phosphate <=> beta-D-Fructose 6-phosphate (R02740, EC 5.3.1.9). Catalysed by glucose-6-phosphate isomerase: Sros_6015; glucose/mannose-6-phosphate isomerase: Sros_1389.
  2-Deoxy-D-ribose 5-phosphate <=> D-Glyceraldehyde 3-phosphate. 2-Deoxy-D-ribose 5-phosphate <=> D-Glyceraldehyde 3-phosphate + Acetaldehyde (R01066, EC 4.1.2.4). Catalysed by deoxyribose-phosphate aldolase: Sros_0777.
  2-Deoxy-D-ribose 5-phosphate <=> Deoxyribose. 2-Deoxy-D-ribose 5-phosphate + ADP <=> Deoxyribose + ATP (R02750, EC 2.7.1.15). Catalysed by ribokinase: Sros_1402, Sros_6187.
  3-Oxoacyl-[acyl-carrier protein] <=> (3R)-3-Hydroxyacyl-[acyl-carrier protein]. (3R)-3-Hydroxyacyl-[acyl-carrier protein] + NADP+ <=> 3-Oxoacyl-[acyl-carrier protein] + NADPH + H+ (R02767, EC 1.1.1.100). Catalysed by 3-oxoacyl-[acyl-carrier protein] reductase: Sros_0456, Sros_0768, Sros_3141, Sros_3658, Sros_4143, Sros_4145, Sros_4155, Sros_4176, Sros_5176, Sros_5202, Sros_5464, Sros_5938, Sros_7174.
  UDP-N-acetylmuramoyl-L-alanine <=> UDP-N-acetylmuramoyl-L-alanyl-D-glutamate. ATP + UDP-N-acetylmuramoyl-L-alanine + D-Glutamate <=> ADP + Orthophosphate + UDP-N-acetylmuramoyl-L-alanyl-D-glutamate (R02783, EC 6.3.2.9). Catalysed by UDP-N-acetylmuramoylalanine--D-glutamate ligase: Sros_2868.
  UDP-N-acetylmuramoyl-L-alanyl-gamma-D-glutamyl-L-lysine <=> UDPMurNAc(oyl-L-Ala-D-gamma-Glu-L-Lys-D-Ala-D-Ala). ATP + UDP-N-acetylmuramoyl-L-alanyl-gamma-D-glutamyl-L-lysine + D-Alanyl-D-alanine <=> ADP + Orthophosphate + UDPMurNAc(oyl-L-Ala-D-gamma-Glu-L-Lys-D-Ala-D-Ala) (R04573, EC 6.3.2.10). Catalysed by UDP-N-acetylmuramoyl-tripeptide--D-alanyl-D-alanine ligase: Sros_2866.
  UDPMurNAc(oyl-L-Ala-D-gamma-Glu-L-Lys-D-Ala-D-Ala) <=> MurAc(oyl-L-Ala-D-gamma-Glu-L-Lys-D-Ala-D-Ala)-diphospho-undecaprenol. UDPMurNAc(oyl-L-Ala-D-gamma-Glu-L-Lys-D-Ala-D-Ala) + di-trans,poly-cis-Undecaprenyl phosphate <=> UMP + MurAc(oyl-L-Ala-D-gamma-Glu-L-Lys-D-Ala-D-Ala)-diphospho-undecaprenol (R05629, EC 2.7.8.13). Catalysed by phospho-N-acetylmuramoyl-pentapeptide-transferase: Sros_2867.
  MurAc(oyl-L-Ala-D-gamma-Glu-L-Lys-D-Ala-D-Ala)-diphospho-undecaprenol <=> Undecaprenyl-diphospho-N-acetylmuramoyl-(N-acetylglucosamine)-L-alanyl-gamma-D-glutamyl-L-lysyl-D-alanyl-D-alanine. MurAc(oyl-L-Ala-D-gamma-Glu-L-Lys-D-Ala-D-Ala)-diphospho-undecaprenol + UDP-N-acetyl-alpha-D-glucosamine <=> Undecaprenyl-diphospho-N-acetylmuramoyl-(N-acetylglucosamine)-L-alanyl-gamma-D-glutamyl-L-lysyl-D-alanyl-D-alanine + UDP (R05662, EC 2.4.1.227). Catalysed by UDP-N-acetylglucosamine--N-acetylmuramyl-(pentapeptide) pyrophosphoryl-undecaprenol N-acetylglucosamine transferase: Sros_2870, Sros_6033.
  Undecaprenyl-diphospho-N-acetylmuramoyl-(N-acetylglucosamine)-L-alanyl-gamma-D-glutamyl-L-lysyl-D-alanyl-D-alanine <=> Undecaprenyl-diphospho-N-acetylmuramoyl-(N-acetylglucosamine)-L-alanyl-D-isoglutaminyl-L-lysyl-D-alanyl-D-alanine. ATP + Undecaprenyl-diphospho-N-acetylmuramoyl-(N-acetylglucosamine)-L-alanyl-gamma-D-glutamyl-L-lysyl-D-alanyl-D-alanine + Ammonia <=> ADP + Orthophosphate + Undecaprenyl-diphospho-N-acetylmuramoyl-(N-acetylglucosamine)-L-alanyl-D-isoglutaminyl-L-lysyl-D-alanyl-D-alanine (R05030, EC 6.3.5.13). Catalysed by lipid II isoglutaminyl synthase (glutamine-hydrolysing): Sros_0914; lipid II isoglutaminyl synthase (glutamine-hydrolysing): Sros_0913, Sros_4298.
  XTP <=> Xanthosine 5'-phosphate. XTP + H2O <=> Xanthosine 5'-phosphate + Diphosphate (R02720, EC 3.6.1.66). Catalysed by XTP/dITP diphosphohydrolase: Sros_1735.
  5-Hydroxyindoleacetaldehyde <=> Serotonin. Serotonin + H2O + Oxygen <=> 5-Hydroxyindoleacetaldehyde + Ammonia + Hydrogen peroxide (R02908, EC 1.4.3.4). Catalysed by monoamine oxidase: Sros_5603, Sros_8119.
  Pantetheine <=> Pantetheine 4'-phosphate. ATP + Pantetheine <=> ADP + Pantetheine 4'-phosphate (R02971, EC 2.7.1.33). Catalysed by type I pantothenate kinase: Sros_1137; type III pantothenate kinase: Sros_9156.
  UDP-N-acetylmuramoyl-L-alanine <=> UDP-N-acetylmuramate. ATP + UDP-N-acetylmuramate + L-Alanine <=> ADP + Orthophosphate + UDP-N-acetylmuramoyl-L-alanine (R03193, EC 6.3.2.8). Catalysed by UDP-N-acetylmuramate--alanine ligase: Sros_2872.
  O-Acetyl-L-homoserine <=> L-Cystathionine. O-Acetyl-L-homoserine + L-Cysteine <=> L-Cystathionine + Acetate (R03217, EC 2.5.1.48). Catalysed by cystathionine gamma-synthase: Sros_8563.
  4-Trimethylammoniobutanal <=> 4-Trimethylammoniobutanoate. 4-Trimethylammoniobutanal + NAD+ + H2O <=> 4-Trimethylammoniobutanoate + NADH + H+ (R03283, EC 1.2.1.3). Catalysed by aldehyde dehydrogenase (NAD+): Sros_0778, Sros_7323, Sros_7969.
  2-Carboxy-2,5-dihydro-5-oxofuran-2-acetate <=> 3-Carboxy-cis,cis-muconate (R03307, EC 5.5.1.2). Catalysed by 3-carboxy-cis,cis-muconate cycloisomerase: Sros_7931.
  3-Carboxy-cis,cis-muconate <=> 3,4-Dihydroxybenzoate. 3,4-Dihydroxybenzoate + Oxygen <=> 3-Carboxy-cis,cis-muconate (R01631, EC 1.13.11.3). Catalysed by protocatechuate 3,4-dioxygenase, alpha subunit: Sros_7608; protocatechuate 3,4-dioxygenase, beta subunit: Sros_7609.
  2-Carboxy-2,5-dihydro-5-oxofuran-2-acetate <=> 2-Oxo-2,3-dihydrofuran-5-acetate. 2-Carboxy-2,5-dihydro-5-oxofuran-2-acetate <=> 2-Oxo-2,3-dihydrofuran-5-acetate + CO2 (R03470, EC 4.1.1.44). Catalysed by 4-carboxymuconolactone decarboxylase: Sros_6487, Sros_7932.
  2',3'-Cyclic AMP <=> 3'-AMP. 2',3'-Cyclic AMP + H2O <=> 3'-AMP (R03537, EC 3.1.4.16). Catalysed by 2',3'-cyclic-nucleotide 2'-phosphodiesterase / 3'-nucleotidase: Sros_7607.
  3'-AMP <=> Adenosine. 3'-AMP + H2O <=> Adenosine + Orthophosphate (R01562, EC 3.1.3.6). Catalysed by 2',3'-cyclic-nucleotide 2'-phosphodiesterase / 3'-nucleotidase: Sros_7607.
  2',3'-Cyclic UMP <=> 3'-UMP. 2',3'-Cyclic UMP + H2O <=> 3'-UMP (R03538, EC 3.1.4.16). Catalysed by 2',3'-cyclic-nucleotide 2'-phosphodiesterase / 3'-nucleotidase: Sros_7607.
  3'-UMP <=> Uridine. 3'-UMP + H2O <=> Uridine + Orthophosphate (R01877, EC 3.1.3.6). Catalysed by 2',3'-cyclic-nucleotide 2'-phosphodiesterase / 3'-nucleotidase: Sros_7607.
  Cyanate <=> Carbamate. Cyanate + H+ + HCO3- <=> CO2 + Carbamate (R03546, EC 4.2.1.104). Catalysed by cyanate lyase: Sros_4859.
  Carbamate <=> Carbamoyl phosphate. ATP + Carbamate <=> ADP + Carbamoyl phosphate (R01395, EC 2.7.2.2, 6.3.5.5). Catalysed by carbamate kinase: Sros_2798, Sros_6542; carbamoyl-phosphate synthase large subunit: Sros_2808; carbamoyl-phosphate synthase small subunit: Sros_2807.
  D-Allose 6-phosphate <=> D-Allulose 6-phosphate (R09030, EC 5.3.1.6). Catalysed by ribose 5-phosphate isomerase B: Sros_7320.
  L-Selenocysteine <=> L-Alanine + Hydrogen selenide. L-Selenocysteine + Reduced acceptor <=> Hydrogen selenide + L-Alanine + Acceptor (R03599, EC 4.4.1.16). Catalysed by cysteine desulfurase / selenocysteine lyase: Sros_5187, Sros_5983.
  Hydrogen selenide <=> Selenophosphoric acid. ATP + Hydrogen selenide + H2O <=> AMP + Selenophosphoric acid + Orthophosphate (R03595, EC 2.7.9.3). Catalysed by selenide, water dikinase: Sros_3731.
  Selenophosphoric acid <=> L-Selenocysteinyl-tRNA(Sec). L-Seryl-tRNA(Sec) + Selenophosphoric acid <=> L-Selenocysteinyl-tRNA(Sec) + Orthophosphate (R08219, EC 2.9.1.1). Catalysed by L-seryl-tRNA(Ser) seleniumtransferase: Sros_3738.
  2-Dehydro-3-deoxy-L-fuconate <=> L-Fuconate. L-Fuconate <=> 2-Dehydro-3-deoxy-L-fuconate + H2O (R03688, EC 4.2.1.68). Catalysed by L-fuconate dehydratase: Sros_8215.
  Aminoacetone <=> Methylglyoxal. Aminoacetone + H2O + Oxygen <=> Methylglyoxal + Ammonia + Hydrogen peroxide (R02529, EC 1.4.3.21, 1.4.3.4). Catalysed by monoamine oxidase: Sros_5603, Sros_8119; primary-amine oxidase: Sros_8167.
  Phylloquinone <=> Phylloquinol. Phylloquinone + NADH + H+ <=> Phylloquinol + NAD+ (R03816, EC 1.6.5.2). Catalysed by NAD(P)H dehydrogenase (quinone): Sros_4633; NAD(P)H dehydrogenase (quinone): Sros_1180, Sros_5395.
  Glutaminyl-tRNA <=> L-Glutamyl-tRNA(Gln). Glutaminyl-tRNA + L-Glutamate + Orthophosphate + ADP <=> L-Glutamyl-tRNA(Gln) + L-Glutamine + ATP + H2O (R03905, EC 6.3.5.7). Catalysed by aspartyl-tRNA(Asn)/glutamyl-tRNA(Gln) amidotransferase subunit A: Sros_0559, Sros_8074; aspartyl-tRNA(Asn)/glutamyl-tRNA(Gln) amidotransferase subunit B: Sros_8071; aspartyl-tRNA(Asn)/glutamyl-tRNA(Gln) amidotransferase subunit C: Sros_8075.
  2',3'-Cyclic CMP <=> 3'-CMP. 2',3'-Cyclic CMP + H2O <=> 3'-CMP (R03929, EC 3.1.4.16). Catalysed by 2',3'-cyclic-nucleotide 2'-phosphodiesterase / 3'-nucleotidase: Sros_7607.
  3'-CMP <=> Cytidine. 3'-CMP + H2O <=> Cytidine + Orthophosphate (R02370, EC 3.1.3.6). Catalysed by 2',3'-cyclic-nucleotide 2'-phosphodiesterase / 3'-nucleotidase: Sros_7607.
  2-Hydroxyglutarate <=> 2-Hydroxyglutaryl-CoA. Acetyl-CoA + 2-Hydroxyglutarate <=> Acetate + 2-Hydroxyglutaryl-CoA (R04000, EC 2.8.3.12). Catalysed by glutaconate CoA-transferase, subunit A: Sros_7928; glutaconate CoA-transferase, subunit B: Sros_7929.
  3-Hydroxyisovaleryl-CoA <=> 3-Methylcrotonyl-CoA. 3-Hydroxyisovaleryl-CoA <=> 3-Methylcrotonyl-CoA + H2O (R04137, EC 4.2.1.17). Catalysed by enoyl-CoA hydratase: Sros_8123, Sros_8352.
  Globoside <=> alpha-D-Galactosyl-(1->4)-beta-D-galactosyl-(1->4)-beta-D-glucosyl-(1<->1)-ceramide. alpha-D-Galactosyl-(1->4)-beta-D-galactosyl-(1->4)-beta-D-glucosyl-(1<->1)-ceramide + N-Acetyl-D-galactosamine <=> Globoside + H2O (R04184, EC 3.2.1.52). Catalysed by hexosaminidase: Sros_3060, Sros_4989, Sros_7462, Sros_7722, Sros_9002, Sros_9094.
  alpha-D-Galactosyl-(1->4)-beta-D-galactosyl-(1->4)-beta-D-glucosyl-(1<->1)-ceramide <=> Lactosylceramide. alpha-D-Galactosyl-(1->4)-beta-D-galactosyl-(1->4)-beta-D-glucosyl-(1<->1)-ceramide + H2O <=> D-Galactose + Lactosylceramide (R03618, EC 3.2.1.22). Catalysed by alpha-galactosidase: Sros_6587.
  (2S,3S)-3-Hydroxy-2-methylbutanoyl-CoA <=> 2-Methylbut-2-enoyl-CoA. (2S,3S)-3-Hydroxy-2-methylbutanoyl-CoA <=> 2-Methylbut-2-enoyl-CoA + H2O (R04204, EC 4.2.1.17). Catalysed by enoyl-CoA hydratase: Sros_8123, Sros_8352.
  2-Methylbut-2-enoyl-CoA <=> (S)-2-Methylbutanoyl-CoA. (S)-2-Methylbutanoyl-CoA + Acceptor <=> 2-Methylbut-2-enoyl-CoA + Reduced acceptor (R03172, EC 1.3.8.5, 1.3.8.7). Catalysed by acyl-CoA dehydrogenase: Sros_1435, Sros_3474, Sros_3969, Sros_3995, Sros_5752, Sros_7782; short-chain 2-methylacyl-CoA dehydrogenase: Sros_6410.
  N-Acetyl-D-galactosaminyl-(N-acetylneuraminyl)-D-galactosyl-D-glucosylceramide <=> GM3. N-Acetyl-D-galactosaminyl-(N-acetylneuraminyl)-D-galactosyl-D-glucosylceramide + H2O <=> GM3 + N-Acetyl-D-galactosamine (R04586, EC 3.2.1.52). Catalysed by hexosaminidase: Sros_3060, Sros_4989, Sros_7462, Sros_7722, Sros_9002, Sros_9094.
  Cortolone <=> Tetrahydrocortisone. Cortolone + NAD+ <=> Tetrahydrocortisone + NADH + H+ (R04831, EC 1.1.1.53). Catalysed by 3alpha(or 20beta)-hydroxysteroid dehydrogenase: Sros_1990.
  Cortol <=> Urocortisol. Cortol + NAD+ <=> Urocortisol + NADH + H+ (R04834, EC 1.1.1.53). Catalysed by 3alpha(or 20beta)-hydroxysteroid dehydrogenase: Sros_1990.
  Pregnanediol <=> Pregnanolone. Pregnanediol + NAD+ <=> Pregnanolone + NADH + H+ (R04847, EC 1.1.1.53). Catalysed by 3alpha(or 20beta)-hydroxysteroid dehydrogenase: Sros_1990.
  Phenylpropanoate <=> cis-3-(Carboxy-ethyl)-3,5-cyclo-hexadiene-1,2-diol. Phenylpropanoate + Oxygen + NADH + H+ <=> cis-3-(Carboxy-ethyl)-3,5-cyclo-hexadiene-1,2-diol + NAD+ (R06782, EC 1.14.12.19). Catalysed by 3-phenylpropionate/trans-cinnamate dioxygenase ferredoxin reductase component: Sros_1897, Sros_4928, Sros_7492; 3-phenylpropionate/trans-cinnamate dioxygenase ferredoxin component: Sros_5985.
  5-Hydroxyindoleacetaldehyde <=> 5-Hydroxyindoleacetate. 5-Hydroxyindoleacetaldehyde + NAD+ + H2O <=> 5-Hydroxyindoleacetate + H+ + NADH (R04903, EC 1.2.1.3). Catalysed by aldehyde dehydrogenase (NAD+): Sros_0778, Sros_7323, Sros_7969.
  5-Hydroxykynurenamine <=> 4,6-Dihydroxyquinoline. 5-Hydroxykynurenamine + H2O + Oxygen <=> 4,6-Dihydroxyquinoline + Ammonia + Hydrogen peroxide + H2O (R04908, EC 1.4.3.4). Catalysed by monoamine oxidase: Sros_5603, Sros_8119.
  L-Selenocysteine <=> L-Selenocystathionine. O-Phosphorylhomoserine + L-Selenocysteine <=> L-Selenocystathionine + Orthophosphate (R04944, EC 2.5.1.48). Catalysed by cystathionine gamma-synthase: Sros_8563.
  L-Selenocystathionine <=> Selenohomocysteine. L-Selenocystathionine + H2O <=> Selenohomocysteine + Ammonia + Pyruvate (R04941, EC 4.4.1.13). Catalysed by cysteine-S-conjugate beta-lyase: Sros_3143.
  Selenohomocysteine <=> L-Selenomethionine. Selenohomocysteine + 5-Methyltetrahydropteroyltri-L-glutamate <=> L-Selenomethionine + Tetrahydropteroyltri-L-glutamate (R09365, EC 2.1.1.13, 2.1.1.14). Catalysed by 5-methyltetrahydrofolate--homocysteine methyltransferase: Sros_2137, Sros_5917; 5-methyltetrahydropteroyltriglutamate--homocysteine methyltransferase: Sros_7219.
  L-Selenomethionine <=> Selenomethionyl-tRNA(Met). ATP + L-Selenomethionine + tRNA(Met) <=> AMP + Diphosphate + Selenomethionyl-tRNA(Met) (R04773, EC 6.1.1.10). Catalysed by methionyl-tRNA synthetase: Sros_8622.
  L-Selenocysteine <=> L-Selenocystathionine. O-Succinyl-L-homoserine + L-Selenocysteine <=> L-Selenocystathionine + Succinate (R04946, EC 2.5.1.48). Catalysed by cystathionine gamma-synthase: Sros_8563.
  GA2 <=> Lactosylceramide. GA2 + H2O <=> Lactosylceramide + N-Acetyl-D-galactosamine (R03492, EC 3.2.1.52). Catalysed by hexosaminidase: Sros_3060, Sros_4989, Sros_7462, Sros_7722, Sros_9002, Sros_9094.
  2',3'-Cyclic GMP <=> Guanosine 3'-phosphate. 2',3'-Cyclic GMP + H2O <=> Guanosine 3'-phosphate (R05135, EC 3.1.4.16). Catalysed by 2',3'-cyclic-nucleotide 2'-phosphodiesterase / 3'-nucleotidase: Sros_7607.
  Guanosine 3'-phosphate <=> Guanosine. Guanosine 3'-phosphate + H2O <=> Guanosine + Orthophosphate (R02148, EC 3.1.3.6). Catalysed by 2',3'-cyclic-nucleotide 2'-phosphodiesterase / 3'-nucleotidase: Sros_7607.
  trans-3-Chloroacrylic acid <=> trans-3-Chloroallyl aldehyde. trans-3-Chloroallyl aldehyde + H2O <=> trans-3-Chloroacrylic acid + 2 H+ (R05237, EC 1.2.1.3). Catalysed by aldehyde dehydrogenase (NAD+): Sros_0778, Sros_7323, Sros_7969.
  trans-3-Chloroallyl aldehyde <=> trans-3-Chloro-2-propene-1-ol. trans-3-Chloro-2-propene-1-ol + NAD+ <=> trans-3-Chloroallyl aldehyde + NADH + H+ (R05233, EC 1.1.1.1). Catalysed by alcohol dehydrogenase: Sros_4357, Sros_6280; S-(hydroxymethyl)glutathione dehydrogenase / alcohol dehydrogenase: Sros_1978, Sros_8254; alcohol dehydrogenase, propanol-preferring: Sros_4103.
  trans-3-Chloro-2-propene-1-ol <=> trans-1,3-Dichloropropene. trans-1,3-Dichloropropene + H2O <=> trans-3-Chloro-2-propene-1-ol + Hydrochloric acid (R05367, EC 3.8.1.5). Catalysed by haloalkane dehalogenase: Sros_5099, Sros_7423, Sros_7956.
  cis-3-Chloroacrylic acid <=> cis-3-Chloroallyl aldehyde. cis-3-Chloroallyl aldehyde + H2O <=> cis-3-Chloroacrylic acid + 2 H+ (R05238, EC 1.2.1.3). Catalysed by aldehyde dehydrogenase (NAD+): Sros_0778, Sros_7323, Sros_7969.
  cis-3-Chloroallyl aldehyde <=> cis-3-Chloro-2-propene-1-ol. cis-3-Chloro-2-propene-1-ol + NAD+ <=> cis-3-Chloroallyl aldehyde + NADH + H+ (R05234, EC 1.1.1.1). Catalysed by alcohol dehydrogenase: Sros_4357, Sros_6280; S-(hydroxymethyl)glutathione dehydrogenase / alcohol dehydrogenase: Sros_1978, Sros_8254; alcohol dehydrogenase, propanol-preferring: Sros_4103.
  cis-3-Chloro-2-propene-1-ol <=> cis-1,3-Dichloropropene. cis-1,3-Dichloropropene + H2O <=> cis-3-Chloro-2-propene-1-ol + Hydrochloric acid (R05368, EC 3.8.1.5). Catalysed by haloalkane dehalogenase: Sros_5099, Sros_7423, Sros_7956.
  Chloroacetic acid <=> Chloroacetaldehyde. Chloroacetaldehyde + NAD+ + H2O <=> Chloroacetic acid + NADH + H+ (R05286, EC 1.2.1.3). Catalysed by aldehyde dehydrogenase (NAD+): Sros_0778, Sros_7323, Sros_7969.
  2-Chloroethanol <=> 1,2-Dichloroethane. 1,2-Dichloroethane + H2O <=> 2-Chloroethanol + Hydrochloric acid (R05284, EC 3.8.1.5). Catalysed by haloalkane dehalogenase: Sros_5099, Sros_7423, Sros_7956.
  Chloroacetic acid <=> Glycolate. Chloroacetic acid + H2O <=> Glycolate + Hydrochloric acid (R05287, EC 3.8.1.3). Catalysed by haloacetate dehalogenase: Sros_5258, Sros_5417.
  Adipate semialdehyde <=> Adipate. Adipate semialdehyde + NADP+ + H2O <=> Adipate + NADPH + H+ (R05099, EC 1.2.1.4). Catalysed by NADP-dependent aldehyde dehydrogenase: Sros_1486.
  cis-2-Chloro-4-carboxymethylenebut-2-en-1,4-olide <=> 2-Chloromaleylacetate. cis-2-Chloro-4-carboxymethylenebut-2-en-1,4-olide + H2O <=> 2-Chloromaleylacetate (R05511, EC 3.1.1.45). Catalysed by carboxymethylenebutenolidase: Sros_3058, Sros_9126.
  Cobalt-precorrin 3 <=> Cobalt-precorrin 4. Cobalt-precorrin 3 + S-Adenosyl-L-methionine <=> Cobalt-precorrin 4 + S-Adenosyl-L-homocysteine (R05809, EC 2.1.1.131). Catalysed by precorrin-2 C20-methyltransferase / precorrin-3B C17-methyltransferase: Sros_5595.
  L-Allothreonine <=> Glycine. L-Allothreonine <=> Glycine + Acetaldehyde (R06171, EC 4.1.2.48). Catalysed by threonine aldolase: Sros_2555, Sros_9381.
  4-Fluoromuconolactone <=> 2-Maleylacetate. 4-Fluoromuconolactone + H2O <=> 2-Maleylacetate + Hydrofluoric acid (R08121, EC 3.1.1.45). Catalysed by carboxymethylenebutenolidase: Sros_3058, Sros_9126.
  1D-chiro-Inositol <=> 1-Keto-D-chiro-inositol. 1D-chiro-Inositol + NAD+ <=> 1-Keto-D-chiro-inositol + NADH + H+ (R09951, EC 1.1.1.369). Catalysed by myo-inositol 2-dehydrogenase / D-chiro-inositol 1-dehydrogenase: Sros_5561, Sros_8496.
  Linamarin <=> Acetone cyanohydrin. Linamarin + H2O <=> Acetone cyanohydrin + beta-D-Glucose (R10040, EC 3.2.1.21). Catalysed by beta-glucosidase: Sros_1295, Sros_2633, Sros_3722, Sros_6143, Sros_6485; beta-glucosidase: Sros_3305, Sros_6572, Sros_7167, Sros_7170, Sros_7951.
  (S)-2-Aminobutanoate <=> 2-Oxobutanoate. (S)-2-Aminobutanoate + 2-Oxoglutarate <=> 2-Oxobutanoate + L-Glutamate (R10991, EC 2.6.1.42). Catalysed by branched-chain amino acid aminotransferase: Sros_5609, Sros_6148, Sros_8041.
  (S)-2-Aminobutanoate <=> gamma-L-Glutamyl-L-2-aminobutyrate. ATP + L-Glutamate + (S)-2-Aminobutanoate <=> ADP + Orthophosphate + gamma-L-Glutamyl-L-2-aminobutyrate (R10993, EC 6.3.2.2). Catalysed by glutamate---cysteine ligase: Sros_0332.
  Acyl-[acyl-carrier protein] <=> Acyl phosphate. Acyl-[acyl-carrier protein] + Orthophosphate <=> Acyl phosphate + Acyl-carrier protein (R12240, EC 2.3.1.274). Catalysed by phosphate acyltransferase: Sros_3829, Sros_8942.
  Bilirubin <=> Biliverdin. Bilirubin + Oxidised coenzyme F420-(gamma-Glu)n <=> Biliverdin + Reduced coenzyme F420-(gamma-Glu)n (R12481, EC 1.3.98.-). Catalysed by F420H(2)-dependent biliverdin reductase: Sros_5600, Sros_7957.
  Daidzin <=> Daidzein. Daidzin + H2O <=> Daidzein + beta-D-Glucose (R13051, EC 3.2.1.21). Catalysed by beta-glucosidase: Sros_1295, Sros_2633, Sros_3722, Sros_6143, Sros_6485; beta-glucosidase: Sros_3305, Sros_6572, Sros_7167, Sros_7170, Sros_7951.
  Acyl-[acyl-carrier protein] + Malonyl-[acyl-carrier protein] <=> 3-Oxoacyl-[acyl-carrier protein] + CO2 + Acyl-carrier protein (R02768, EC 2.3.1.179). Catalysed by 3-oxoacyl-[acyl-carrier-protein] synthase II: Sros_1770, Sros_4188, Sros_4189, Sros_4491, Sros_7057.
  1,3,4,6-Tetrachloro-1,4-cyclohexadiene + H2O <=> 2,4,5-Trichloro-2,5-cyclohexadiene-1-ol + Hydrochloric acid (R05369, EC 3.8.1.5). Catalysed by haloalkane dehalogenase: Sros_5099, Sros_7423, Sros_7956.
  2,4,5-Trichloro-2,5-cyclohexadiene-1-ol + H2O <=> 2,5-Dichloro-2,5-cyclohexadiene-1,4-diol + Hydrochloric acid (R05370, EC 3.8.1.5). Catalysed by haloalkane dehalogenase: Sros_5099, Sros_7423, Sros_7956.

Other genes on the map:
  Sros_2615: Stearoyl-CoA 9-desaturase [K00507; EC 1.14.19.1]
  Sros_8609: Stearoyl-CoA 9-desaturase [K00507; EC 1.14.19.1]
  Sros_8743: Stearoyl-CoA 9-desaturase [K00507; EC 1.14.19.1]
  Sros_1665: F0F1 ATP synthase subunit A [K02108]
  Sros_1667: ATP synthase F0, B subunit [K02109]
  Sros_1666: ATP synthase F0 subcomplex C subunit [K02110]
  Sros_1669: H(+)-transporting two-sector ATPase [K02111; EC 7.1.2.2, 7.2.2.1]
  Sros_1671: H(+)-transporting two-sector ATPase [K02112; EC 7.1.2.2, 7.2.2.1]
  Sros_1668: F0F1-type ATP synthase delta subunit-like protein [K02113]
  Sros_1672: ATP synthase epsilon subunit [K02114]
  Sros_1670: ATP synthase [K02115]
  Sros_2803: ATP synthase F1, gamma subunit [K02115]
  Sros_2671: Cytochrome-c oxidase [K02274; EC 7.1.1.9]
  Sros_6353: Cytochrome-c oxidase [K02274; EC 7.1.1.9]
  Sros_2670: cytochrome c oxidase, subunit II [K02275; EC 7.1.1.9]
  Sros_2677: Cytochrome-c oxidase [K02276; EC 7.1.1.9]
  Sros_2864: Peptidoglycan glycosyltransferase [K03587; EC 3.4.16.4]
  Sros_3108: cyclic nucleotide-regulated FAD-dependent pyridine nucleotide-disulphide oxidoreductase [K03885; EC 1.6.5.9]
  Sros_4873: NADH dehydrogenase FAD-containing subunit-like protein [K03885; EC 1.6.5.9]
  Sros_5131: putative dehydrogenase [K03885; EC 1.6.5.9]
  Sros_8575: cyclic nucleotide-regulated FAD-dependent pyridine nucleotide-disulphide oxidoreductase [K03885; EC 1.6.5.9]
  Sros_5031: cytochrome b/b6 domain protein [K03887; EC 7.1.1.8]
  Sros_2676: hypothetical protein [K03889; EC 7.1.1.8]
  Sros_2675: Rieske Fe-S protein-like protein [K03890; EC 7.1.1.8]
  Sros_2674: Cytochrome b subunit of the bc complex-like protein [K03891; EC 7.1.1.8]
  Sros_8374: Cytochrome b subunit of the bc complex-like protein [K03891; EC 7.1.1.8]
  Sros_0113: Peptidoglycan glycosyltransferase [K05364]
  Sros_7946: Peptidoglycan glycosyltransferase [K05364]
  Sros_7279: Peptidoglycan glycosyltransferase [K05515; EC 3.4.16.4]
  Sros_1265: D-alanyl-D-alanine carboxypeptidase [K07258; EC 3.4.16.4]
  Sros_7634: D-alanyl-D-alanine carboxypeptidase-like protein [K07258; EC 3.4.16.4]
  Sros_8055: Serine-type D-Ala-D-Ala carboxypeptidase [K07259; EC 3.4.16.4, 3.4.21.-]
  Sros_9179: D-alanyl-D-alanine carboxypeptidase (penicillin-binding protein 4)-like protein [K07259; EC 3.4.16.4, 3.4.21.-]
  Sros_8657: hypothetical protein [K07260; EC 3.4.17.14]
  Sros_3463: L-lysine 6-monooxygenase (NADPH) [K10531; EC 1.14.13.195, 1.14.13.196]
  Sros_5993: membrane protein-like protein [K14340; EC 2.4.1.-]
  Sros_8450: membrane protein-like protein [K14340; EC 2.4.1.-]
  Sros_3522: hypothetical protein [K16937; EC 1.8.5.2]
  Sros_7003: hypothetical protein [K21160]
  Sros_7002: hypothetical protein [K21161]
  Sros_8246: hypothetical protein [K21161]
  Sros_7001: hypothetical protein [K21162]
  Sros_8247: hypothetical protein [K21162]
  Sros_7000: hypothetical protein [K21163]
  Sros_8248: hypothetical protein [K21163]
  Sros_6996: cytochrome P450 family protein [K21164]
  Sros_6993: hypothetical protein [K21165]
  Sros_6992: Choline dehydrogenase and related flavoprotein-like protein [K21166]
  Sros_6990: wyosine base formation [K21167]
  Sros_2672: hypothetical protein [K27109; EC 7.1.1.9]

Modules complete in this genome:
  Valine/isoleucine biosynthesis, pyruvate => valine / 2-oxobutanoate => isoleucine (M00019)
  Serine biosynthesis, glycerate-3P => serine (M00020)
  Tryptophan biosynthesis, chorismate => tryptophan (M00023)
  Tetrahydrofolate biosynthesis, GTP => THF (M00126)
  C10-C20 isoprenoid biosynthesis, bacteria (M00364)
  C10-C20 isoprenoid biosynthesis, archaea (M00365)
  Histidine biosynthesis, PRPP => histidine (M00026)
  Ornithine biosynthesis, glutamate => ornithine (M00028)
  De novo purine biosynthesis, PRPP + glutamine => IMP (M00048)
  Adenine ribonucleotide biosynthesis, IMP => ADP,ATP (M00049)
  Guanine ribonucleotide biosynthesis, IMP => GDP,GTP (M00050)
  Pyrimidine ribonucleotide biosynthesis, UMP => UDP/UTP,CDP/CTP (M00052)
  Deoxyribonucleotide biosynthesis, ADP/GDP/CDP/UDP => dATP/dGTP/dCTP/dUTP (M00053)
  Leucine degradation, leucine => acetoacetate + acetyl-CoA (M00036)
  beta-Oxidation, acyl-CoA synthesis (M00086)
  GABA biosynthesis, eukaryotes, putrescine => GABA (M00135)
  NADH:quinone oxidoreductase, prokaryotes (M00144)
  Citrate cycle, first carbon oxidation, oxaloacetate => 2-oxoglutarate (M00010)
  Citrate cycle, second carbon oxidation, 2-oxoglutarate => oxaloacetate (M00011)
  Glyoxylate cycle (M00012)
  Glycolysis, core module involving three-carbon compounds (M00002)
  Gluconeogenesis, oxaloacetate => fructose-6P (M00003)
  Pentose phosphate pathway (Pentose phosphate cycle) (M00004)
  PRPP biosynthesis, ribose-5P => PRPP (M00005)
  Pentose phosphate pathway, oxidative phase, glucose-6P => ribulose-5P (M00006)
  Glycolysis (Embden-Meyerhof pathway), glucose => pyruvate (M00001)
  NAD biosynthesis, aspartate => quinolinate => NAD (M00115)
  Pentose phosphate pathway, non-oxidative phase, fructose-6P => ribose-5P (M00007)
  Entner-Doudoroff pathway, glucose-6P => glyceraldehyde-3P + pyruvate (M00008)
  Citrate cycle (TCA cycle, Krebs cycle) (M00009)
  Proline biosynthesis, glutamate => proline (M00015)
  Lysine biosynthesis, succinyl-DAP pathway, aspartate => lysine (M00016)
  Methionine biosynthesis, aspartate => homoserine => methionine (M00017)
  Threonine biosynthesis, aspartate => homoserine => threonine (M00018)
  Coenzyme A biosynthesis, pantothenate => CoA (M00120)
  Heme biosynthesis, plants and bacteria, glutamate => heme (M00121)
  Cobalamin biosynthesis, cobyrinate a,c-diamide => cobalamin (M00122)
  Biotin biosynthesis, pimeloyl-ACP/CoA => biotin (M00123)
  Lycopene biosynthesis, geranylgeranyl-PP => lycopene (M00097)
  Propanoyl-CoA metabolism, propanoyl-CoA => succinyl-CoA (M00741)
  Purine degradation, xanthine => urea (M00546)
  Cytochrome bc1 complex respiratory unit (M00151)
  Cytochrome c oxidase, prokaryotes (M00155)
  UDP-Glc biosynthesis, Glc => UDP-Glc (M00549)
  Betaine biosynthesis, choline => betaine (M00555)
  Glycine cleavage system (M00621)
  Galactose degradation, Leloir pathway, galactose => alpha-D-glucose-1P (M00632)
  UDP-Gal biosynthesis, Gal => UDP-Gal (M00554)
  Dissimilatory nitrate reduction, nitrate => ammonia (M00530)
  Isoleucine biosynthesis, threonine => 2-oxobutanoate => isoleucine (M00570)
  F-type ATPase, prokaryotes and chloroplasts (M00157)
  Phosphate acetyltransferase-acetate kinase pathway, acetyl-CoA => acetate (M00579)
  Leucine biosynthesis, 2-oxoisovalerate => 2-oxoisocaproate (M00432)
  Fatty acid biosynthesis, initiation (M00082)
  CAM (Crassulacean acid metabolism), dark (M00168)
  Pyruvate oxidation, pyruvate => acetyl-CoA (M00307)
  Phosphatidylcholine (PC) biosynthesis, PE => PC (M00091)
  Phosphatidylethanolamine (PE) biosynthesis, PA => PS => PE (M00093)
  9-membered enediyne core biosynthesis, malonyl-CoA => 3-hydroxyhexadeca-4,6,8,10,12,14-hexaenoyl-ACP => 9-membered enediyne core (M00824)
  Arginine biosynthesis, ornithine => arginine (M00844)
  Siroheme biosynthesis, glutamyl-tRNA => siroheme (M00846)
  dTDP-L-Rha biosynthesis, Glc-1P => dTDP-L-Rha (M00793)
  Lipoic acid biosynthesis, plants and bacteria, octanoyl-ACP => dihydrolipoyl-E2/H (M00881)
  Pyrimidine deoxyribonucleotide biosynthesis, UDP => dTTP (M00938)
  Proline degradation, proline => glutamate (M00970)
  Proline metabolism (M00972)
  Guanine ribonucleotide degradation, GMP => Urate (M00959)
  Heme biosynthesis, bacteria, glutamyl-tRNA => coproporphyrin III => heme (M00926)
  UDP-GlcNAc biosynthesis, prokaryotes, Fru-6P => UDP-GlcNAc (M00909)
  Adenine ribonucleotide degradation, AMP => Urate (M00958)
  Pyridoxal phosphate biosynthesis, R5P + glyceraldehyde-3P + glutamine => pyridoxal-P (M00916)
  UDP-MurNAc biosynthesis, Fru-6P => UDP-MurNAc (M00995)
  Ergothioneine biosynthesis, bacteria, histidine => ergothioneine (M01062)
  Ornithine-ammonia cycle (M00978)
  GDP-Man biosynthesis, Fru-6P => GDP-Man (M01000)

Related pathways:
  Glycolysis / Gluconeogenesis; Citrate cycle (TCA cycle); Pentose phosphate pathway; Pentose and glucuronate interconversions; Fructose and mannose metabolism; Galactose metabolism; Ascorbate and aldarate metabolism; Fatty acid biosynthesis; Fatty acid degradation; Mycolic acid biosynthesis; Ubiquinone and other terpenoid-quinone biosynthesis; Oxidative phosphorylation; Arginine biosynthesis; Purine metabolism; Pyrimidine metabolism; Alanine, aspartate and glutamate metabolism; Glycine, serine and threonine metabolism; Monobactam biosynthesis; Cysteine and methionine metabolism; Valine, leucine and isoleucine degradation; Valine, leucine and isoleucine biosynthesis; Lysine biosynthesis; Lysine degradation; Penicillin and cephalosporin biosynthesis; Arginine and proline metabolism; Carbapenem biosynthesis; Histidine metabolism; Tyrosine metabolism; Phenylalanine metabolism; Chlorocyclohexane and chlorobenzene degradation; Benzoate degradation; Fluorobenzoate degradation; Tryptophan metabolism; Phenylalanine, tyrosine and tryptophan biosynthesis; Novobiocin biosynthesis; Phenazine biosynthesis; beta-Alanine metabolism; Taurine and hypotaurine metabolism; Selenocompound metabolism; Cyanoamino acid metabolism; D-Amino acid metabolism; Glutathione metabolism; Starch and sucrose metabolism; Other glycan degradation; Other types of O-glycan biosynthesis; Mannose type O-glycan biosynthesis; Amino sugar and nucleotide sugar metabolism; Streptomycin biosynthesis; Polyketide sugar unit biosynthesis; Acarbose and validamycin biosynthesis; Lipopolysaccharide biosynthesis; O-Antigen nucleotide sugar biosynthesis; O-Antigen repeat unit biosynthesis; Exopolysaccharide biosynthesis; Peptidoglycan biosynthesis; Teichoic acid biosynthesis; Glycerolipid metabolism; Inositol phosphate metabolism; Glycerophospholipid metabolism; Arabinogalactan biosynthesis - Mycobacterium; alpha-Linolenic acid metabolism; Sphingolipid metabolism; Pyruvate metabolism; Dioxin degradation; Xylene degradation; Toluene degradation; Chloroalkane and chloroalkene degradation; Naphthalene degradation; Aminobenzoate degradation; Glyoxylate and dicarboxylate metabolism; Nitrotoluene degradation; Propanoate metabolism; Styrene degradation; Butanoate metabolism; C5-Branched dibasic acid metabolism; One carbon pool by folate; Methane metabolism; Carbon fixation by Calvin cycle; Other carbon fixation pathways; Thiamine metabolism; Riboflavin metabolism; Vitamin B6 metabolism; Nicotinate and nicotinamide metabolism; Pantothenate and CoA biosynthesis; Biotin metabolism; Lipoic acid metabolism; Folate biosynthesis; Porphyrin metabolism; Terpenoid backbone biosynthesis; Limonene degradation; Carotenoid biosynthesis; Pinene, camphor and geraniol degradation; Sesquiterpenoid and triterpenoid biosynthesis; Nitrogen metabolism; Sulfur metabolism; Caprolactam degradation; Degradation of flavonoids; Steroid degradation; Biosynthesis of various plant secondary metabolites; Biosynthesis of unsaturated fatty acids; Biosynthesis of siderophore group nonribosomal peptides; Biosynthesis of vancomycin group antibiotics; Biosynthesis of type II polyketide backbone; Biosynthesis of type II polyketide products; Biosynthesis of enediyne antibiotics
